Path2Models BMID000000142318: Lysine biosynthesis
Organism: Staphylococcus lugdunensis (strain N920143)
14 reactions and 14 genes.
The model assigns no subsystems; reactions are grouped by the KEGG pathway of their KEGG reaction, so a group may be only a fragment of its pathway. Arrows are two-way because the pipeline did not curate directions.

1. ATP:L-aspartate 4-phosphotransferase (MNXR861_i), EC 2.7.2.4
   ATP + L-aspartate(1-) ⇌ 4-phosphonato-L-aspartic acid(2-) + ADP  (intracellular)
   Genes: SLUG_14830 or SLUG_15720

2. L-Aspartate-4-semialdehyde:NADP+ oxidoreductase (phosphorylating) (MNXR832_i), EC 1.2.1.11
   H(+) + 4-phosphonato-L-aspartic acid(2-) + NADPH ⇌ L-aspartate 4-semialdehyde + NADP(+) + phosphate  (intracellular)
   Genes: SLUG_14840

3. L-Homoserine:NAD+ oxidoreductase (MNXR3044_i), EC 1.1.1.3
   H(+) + NADH(2-) + L-aspartate 4-semialdehyde ⇌ L-homoserine zwitterion + NAD(+)  (intracellular)
   Genes: SLUG_15710

4. L-homoserine:NADP+ oxidoreductase (MNXR3045_i), EC 1.1.1.3
   H(+) + L-aspartate 4-semialdehyde + NADPH ⇌ L-homoserine zwitterion + NADP(+)  (intracellular)
   Genes: SLUG_15710

5. 2,3,4,5-Tetrahydrodipicolinate:NADP+ oxidoreductase (MNXR1556_i), EC 1.3.1.26
   H(+) + NADPH + (S)-2,3-dihydrodipicolinate ⇌ (S)-2,3,4,5-tetrahydrodipicolinate(2-) + NADP(+)  (intracellular)
   Genes: SLUG_14860

6. LysW-gamma-L-alpha-aminoadipate 6-semialdehyde:NADP+ 6-oxidoreductase (phosphorylating) (MNXR19007_i), EC 1.2.1.-
   H(+) + LysW-gamma-L-alpha-aminoadipyl 6-phosphate + NADPH ⇌ 2 H(+) + LysW-gamma-L-alpha-aminoadipate 6-semialdehyde + NADP(+) + phosphate  (intracellular)
   Genes: SLUG_18130

7. 2,3,4,5-Tetrahydrodipicolinate:NAD+ oxidoreductase (MNXR15595_i), EC 1.3.1.26
   H(+) + NADH(2-) + (S)-2,3-dihydrodipicolinate ⇌ (S)-2,3,4,5-tetrahydrodipicolinate(2-) + NAD(+)  (intracellular)
   Genes: SLUG_14860

8. Acetyl-CoA:L-2,3,4,5-tetrahydrodipicolinate N2-acetyltransferase (MNXR7835_i), EC 2.3.1.89
   H2O + acetyl-CoA(4-) + (S)-2,3,4,5-tetrahydrodipicolinate(2-) ⇌ CoA + (S)-2-acetamido-6-oxopimelate(2-)  (intracellular)
   Genes: SLUG_14870

9. R04467 (MNXR36038_i), EC 2.6.1.-
   (S)-2-acetamido-6-oxopimelate(2-) + L-glutamate ⇌ N-acetyl-LL-2,6-diaminopimelate(1-) + 2-oxoglutarate  (intracellular)
   Genes: SLUG_18220

10. L-aspartate-4-semialdehyde hydro-lyase [adding pyruvate and cyclizing; (2S,4S)-4-hydroxy-2,3,4,5-tetrahydrodipicolinate-forming] (MNXR61396_i), EC 4.3.3.-, 4.3.3.7
   pyruvate + L-aspartate 4-semialdehyde ⇌ H(+) + H2O + (4S)-4-hydroxy-2,3,4,5-tetrahydro-(2S)-dipicolinate  (intracellular)
   Genes: SLUG_14850

11. UDP-N-acetylmuramoyl-L-alanyl-D-glutamyl-meso-2,6-diaminoheptanedioate:D-alanyl-D-alanine ligase(ADP-forming) (MNXR5251_i), EC 6.3.2.10, 6.3.2.15
   H(+) + UDP-N-acetylmuramoyl-L-alanyl-D-glutamyl-6-carboxy-L-lysyl-D-alanyl-D-alanine + ADP + phosphate ⇌ UDP-N-acetylmuramoyl-L-alanyl-D-gamma-glutamyl-meso-2,6-diaminoheptanedioate(4-) + ATP + D-alanyl-D-alanine  (intracellular)
   Genes: SLUG_09830

12. N-Succinyl-LL-2,6-diaminoheptanedioate amidohydrolase (MNXR4792_i), EC 3.5.1.18
   succinate(2-) + (2S,6S)-2,6-diaminopimelic acid dizwitterion ⇌ N-(3-carboxylatopropionyl)-LL-2,6-diaminopimelate(2-) + H2O  (intracellular)
   Genes: SLUG_03580 or SLUG_11770

13. meso-2,6-diaminoheptanedioate carboxy-lyase (L-lysine-forming) (MNXR1430_i), EC 4.1.1.20
   H(+) + meso-2,6-diaminopimelic acid dizwitterion ⇌ CO(2) + L-lysinium(1+)  (intracellular)
   Genes: SLUG_14900

14. 2-Hydroxybutane-1,2,4-tricarboxylate hydro-lyase (MNXR3441_i), EC 4.2.1.114, 4.2.1.36, 4.2.1.79
   H2O + but-1-ene-1,2,4-tricarboxylate ⇌ (2R)-homocitrate  (intracellular)
   Genes: SLUG_15490

Genes: SLUG_14830, SLUG_15720, SLUG_14840, SLUG_15710, SLUG_09830, SLUG_14850, SLUG_14860, SLUG_14870, SLUG_18220, SLUG_03580, SLUG_11770, SLUG_14900, SLUG_15490, SLUG_18130